Boundary Conditions - Misc in Homo sapiens
Subsystem of S1SBMLmodel (Benjamin-Reyes-S/Constraint_Based_Models_statistics-comparison), a genome-scale metabolic model of Homo sapiens. It holds 19 reactions and 13 genes.

1. r0899 Beta-alanine (r0899)
   beta-Alanine [cytosol] -> beta-Alanine [external] Closed in the default model.

2. FE2t iron (II) transport (FE2t)
   Fe2 [external] <-> Fe2 [cytosol]
   Genes: SLC11A1 or SLC11A2 or SLC40A1

3. H2Ot H2O transport via diffusion (H2Ot)
   H2O [external] <-> H2O [cytosol]
   Genes: AQP6 or SLC5A1 or AQP8 or AQP10 or AQP5 or AQP7 or AQP3 or AQP2 or AQP4 or AQP1

4. Hct MitoCore Proton escape - cytosolic (Hct_MitoCore)
   H [external] <-> H [cytosol]

5. Hmt MitoCore Proton escape - mitochondrial (Hmt_MitoCore)
   H [external] <-> H [mitochondrion]

6. SO3t MitoCore Sulfite (SO3t_MitoCore)
   Sulfite [external] <-> Sulfite [cytosol]

7. TSULt MitoCore Thiosulfate (TSULt_MitoCore)
   Thiosulfate [external] <-> Thiosulfate [cytosol]

8. r0940 hydrogen sulfide (r0940)
   Hydrogen sulfide [cytosol] <-> Hydrogen sulfide [external]

9. CYANt Cyanide transport via diffusion (extracellular to cytosol) (CYANt)
   Cyanide ion [external] <-> Cyanide ion [cytosol]

10. TCYNTt Thiocyanate (TCYNTt)
   Thiocyanate [cytosol] <-> Thiocyanate [external]

11. r1423 Phosphate facilitated diffusion (r1423)
   Orthophosphate [cytosol] <-> Orthophosphate [external]

12. FORt MitoCore Formate (FORt_MitoCore)
   Formate [cytosol] -> Formate [external]

13. FOLt MitoCore Folate (FOLt_MitoCore)
   Folate [external] -> Folate [cytosol]

14. NADHt MitoCore NADH pool (NADHt_MitoCore)
   NADH [external] -> NADH [cytosol] Closed in the default model.

15. NADt MitoCore NAD+ pool (NADt_MitoCore)
   NAD [external] -> NAD [cytosol] Closed in the default model.

16. NADHtm MitoCore NADH pool mitochondrial (NADHtm_MitoCore)
   NADH [external] -> NADH [mitochondrion] Closed in the default model.

17. NADtm MitoCore NAD+ pool mitochondrial (NADtm_MitoCore)
   NAD [external] -> NAD [mitochondrion] Closed in the default model.

18. COt CO transporter via diffusion (COt)
   CO [cytosol] <-> CO [external]

19. NOt NO transport (diffusion) (NOt)
   Nitric oxide [external] <-> Nitric oxide [cytosol]

Genes: SLC11A1, SLC11A2, SLC40A1, AQP6, SLC5A1, AQP8, AQP10, AQP5, AQP7, AQP3, AQP2, AQP4, AQP1